L-threonine degradation IV in an organism or community that the file does not name
Subsystem of GCA_014931415.1 (dienerlab/2026_strain_course), a genome-scale metabolic model of an organism or community that the file does not name. It holds 4 reactions.

reaction | equation | compartment | EC | gene rule | PMID
rxn00541_c0: L-threonine acetaldehyde-lyase (glycine-forming) | L-Threonine => Acetaldehyde + Glycine | cytosol | 4.1.2.48, 4.1.2.5 | - | -
rxn04142_c0: L-Allothreonine acetaldehyde-lyase | L-Allothreonine <=> Acetaldehyde + Glycine | cytosol | 4.1.2.48, 4.1.2.5 | - | -
rxn00171_c0: acetaldehyde:NAD+ oxidoreductase (CoA-acetylating) | NAD + CoA + Acetaldehyde <=> H+ + NADH + Acetyl-CoA | cytosol | 1.2.1.10 | - | -
rxn00869_c0: butanal:NAD+ oxidoreductase (CoA-acylating) | NAD + CoA + Butanal <=> H+ + NADH + Butyryl-CoA | cytosol | 1.2.1.10 | - | -